Rhodobacter_fbamdl_KBase_model (kbaseapps/FBAFileUtil): Lysine degradation
Organism: an organism or community that the file does not name
3 reactions and 2 genes.
The model file names no subsystems; reactions are grouped by the subsystem or pathway that their identifiers have in BiGG, VMH, KEGG or MetaCyc, so a group may be only a fragment of its pathway.

1. Butanoyl-CoA:(acceptor) 2,3-oxidoreductase (rxn00868_c0), EC 1.3.1.44, 1.3.8.1
   H+ + Crotonyl-CoA + NADH => NAD + Butyryl-CoA  (cytosol_0)
   Genes: RSP_3182

2. L-Lysine carboxy-lyase (rxn00322_c0), EC 4.1.1.18
   H+ + L-Lysine => CO2 + Cadaverine  (cytosol_0)
   Genes: RSP_1991

3. 6-Amino-2-oxohexanoate cyclation (rxn02916_c0)
   2-Oxo-6-aminocaproate => delta1-Piperideine-2-carboxylate + H+ + H2O  (cytosol_0)
   Genes: unknown gene